A KEGG organism pathway
Organism: Altererythrobacter sp. N1 (Prokaryotes > Bacteria > Alphaproteobacteria > Altererythrobacter)
Projected from a reference pathway through KEGG orthologs, so not all of it need apply to this organism.
Only part of this genome's gene assignments is listed here.

Genes:
- rpoD (LBX01_12345): RNA polymerase primary sigma factor [K03086]
- rpoN (LBX01_01440): RNA polymerase sigma-54 factor [K03092]

Name of this pathway: Flagellar assembly - Altererythrobacter sp. N1
KEGG pathway altn02040
Class: Cellular Processes > Cell motility
